One subsystem of 1812935.7 (emmamglass/ProbioticsAndWomensHealth), a genome-scale metabolic model of Enterobacter roggenkampii: 9 reactions and 7 genes.
The model file names no subsystems; reactions are grouped by the subsystem or pathway that their identifiers have in BiGG, VMH, KEGG or MetaCyc, so a group may be only a fragment of its pathway.
The model names genes by KEGG entries, such as ern:BFV67_05325. These are probably homologs, not this organism's own genes.

1. (S)-2-Hydroxy-2-Methyl-3-Oxobutanoate Carboxy-Lyase, EC 4.1.1.5
   H+ + (2S)-2-hydroxy-2-methyl-3-oxobutanoate => (-)-acetoin + CO2  (cytosol)
   Genes: ern:BFV67_05325

2. (R)-Acetoin:NAD+ oxidoreductase, EC 1.1.1.303
   NAD + (-)-acetoin <=> NADH + H+ + DTYL  (cytosol)
   Genes: ern:BFV67_05335

3. Acetoin:NAD+ oxidoreductase, EC 1.1.1.-, 1.1.1.304, 1.1.1.5
   ACTN + NAD <=> DTYL + NADH + H+  (cytosol)
   Genes: ern:BFV67_05335 or hezz:EO776_08395

4. 4-Hydroxybutanoate:NAD+ oxidoreductase, EC 1.1.1.61, 1.2.1.16
   NADH + H+ + 4-Oxobutanoate <=> 4-Hydroxybutanoate + NAD  (cytosol)
   Genes: ern:BFV67_21865

5. RXN-8889, EC 2.8.3.-
   Acetyl-CoA + 4-Hydroxybutanoate <=> 4-Hydroxybutyryl-CoA + Acetate  (cytosol)
   Genes: arf:AR1Y2_2846

6. (S,S)-Butane-2,3-diol:NAD+ oxidoreductase, EC 1.1.1.76
   (S,S)-2,3-Butanediol + NAD <=> NADH + H+ + ACTN  (cytosol)
   Genes: ern:BFV67_05335 or hezz:EO776_08395

7. (R,R)-Butane-2,3-diol:NAD+ oxidoreductase, EC 1.1.1.4
   BDOH + NAD <=> NADH + H+ + ACTN  (cytosol)
   Genes: ern:BFV67_05335

8. butanal dehydrogenase, EC 1.2.1.10, 1.2.1.57, 1.2.1.87
   Butanal + NAD + CoA <=> NADH + H+ + Butyryl-CoA  (cytosol)
   Genes: ern:BFV67_12530

9. Butanoyl-Coa:Phosphate Butanoyltransferase, EC 2.3.1.19
   Phosphate + Butyryl-CoA <=> Butanoylphosphate + CoA  (cytosol)
   Genes: gem:GM21_1110

Subsystem: Butanoate metabolism